Purine and Pyrimidine Biosynthesis in an organism or community that the file does not name
Subsystem of 352_03182016 (cdanielmachado/kefir_paper), a genome-scale metabolic model of an organism or community that the file does not name. It holds 20 reactions and 20 genes.
The model file names no subsystems; reactions are grouped by the subsystem or pathway that their identifiers have in BiGG, VMH, KEGG or MetaCyc, so a group may be only a fragment of its pathway.

- L-Aspartate + Carbamoyl phosphate -> N-Carbamoyl-L-aspartate + H+ + Phosphate in the cytosol. Aspartate carbamoyltransferase (EC 2.1.3.2), encoded by PROKKA_02107.
- (S)-Dihydroorotate + H2O <-> N-Carbamoyl-L-aspartate + H+ in the cytosol. Dihydroorotase (EC 3.5.2.3), encoded by PROKKA_00550.
- ATP + L-Glutamine + H2O + UTP -> ADP + CTP + L-Glutamate + 2 H+ + Phosphate in the cytosol. CTP synthase (glutamine) (EC 6.3.4.2), encoded by PROKKA_00718.
- (S)-Dihydroorotate + O2 -> Hydrogen peroxide + Orotate in the cytosol. Dihydoorotic acid dehydrogenase  irreversible (EC 1.3.99.11), encoded by PROKKA_02053 or (PROKKA_00257 and PROKKA_00258).
- Orotidine 5'-phosphate + Diphosphate <-> Orotate + 5-Phospho-alpha-D-ribose 1-diphosphate in the cytosol. Orotate phosphoribosyltransferase (EC 2.4.2.10), encoded by PROKKA_00551.
- L-Glutamine + H2O + 5-Phospho-alpha-D-ribose 1-diphosphate -> L-Glutamate + Diphosphate + 5-Phospho-beta-D-ribosylamine in the cytosol. Glutamine phosphoribosyldiphosphate amidotransferase (EC 2.4.2.14), encoded by PROKKA_01489.
- ATP + Glycine + 5-Phospho-beta-D-ribosylamine <-> ADP + N1-(5-Phospho-D-ribosyl)glycinamide + H+ + Phosphate in the cytosol. Phosphoribosylglycinamide synthase (EC 6.3.4.13), encoded by PROKKA_01474.
- 10-Formyltetrahydrofolate + N1-(5-Phospho-D-ribosyl)glycinamide <-> N2-Formyl-N1-(5-phospho-D-ribosyl)glycinamide + H+ + 5,6,7,8-Tetrahydrofolate in the cytosol. Phosphoribosylglycinamide formyltransferase (EC 2.1.2.2), encoded by PROKKA_01483.
- 10-Formyltetrahydrofolate + 5-Amino-1-(5-Phospho-D-ribosyl)imidazole-4-carboxamide <-> 5-Formamido-1-(5-phospho-D-ribosyl)imidazole-4-carboxamide + 5,6,7,8-Tetrahydrofolate in the cytosol. Phosphoribosylaminoimidazolecarboxamide formyltransferase (EC 2.1.2.3), encoded by PROKKA_01478.
- H2O + IMP <-> 5-Formamido-1-(5-phospho-D-ribosyl)imidazole-4-carboxamide in the cytosol. IMP cyclohydrolase (EC 2.1.2.3, 3.5.4.10), encoded by PROKKA_01478.
- H+ + Orotidine 5'-phosphate -> CO2 + UMP in the cytosol. Orotidine-5'-phosphate decarboxylase (EC 4.1.1.23), encoded by PROKKA_00259.
- 5-amino-1-(5-phospho-D-ribosyl)imidazole-4-carboxylate + L-Aspartate + ATP -> (S)-2-[5-Amino-1-(5-phospho-D-ribosyl)imidazole-4-carboxamido]succinate + ADP + H+ + Phosphate in the cytosol. Phosphoribosylaminoimidazolesuccinocarboxamide synthase (EC 6.3.2.6), encoded by PROKKA_01494.
- (S)-2-[5-Amino-1-(5-phospho-D-ribosyl)imidazole-4-carboxamido]succinate <-> 5-Amino-1-(5-Phospho-D-ribosyl)imidazole-4-carboxamide + Fumarate in the cytosol. Adenylosuccinate lyase (EC 4.3.2.2), encoded by PROKKA_01606.
- N6-(1,2-Dicarboxyethyl)-AMP <-> AMP + Fumarate in the cytosol. Adenylsuccinate lyase (EC 4.3.2.2), encoded by PROKKA_01606.
- Alpha-D-Ribose 5-phosphate + Uracil <-> H2O + Pseudouridine 5 phosphate in the cytosol. YUMP synthetase, encoded by PROKKA_00252.
- L-Aspartate + GTP + IMP -> N6-(1,2-Dicarboxyethyl)-AMP + GDP + 2 H+ + Phosphate in the cytosol. Adenylosuccinate synthase (EC 6.3.4.4), encoded by PROKKA_01103.
- DATP + GMP <-> DADP + GDP in the cytosol. Guanylate kinase  GMPdATP (EC 2.7.4.8), encoded by PROKKA_02377.
- GMP + 2 H+ + Nicotinamide adenine dinucleotide phosphate - reduced -> IMP + Nicotinamide adenine dinucleotide phosphate + Ammonium in the cytosol. GMP reductase (EC 1.7.1.7), encoded by PROKKA_00475.
- H2O + IMP + Nicotinamide adenine dinucleotide -> H+ + Nicotinamide adenine dinucleotide - reduced + Xanthosine 5'-phosphate in the cytosol. IMP dehydrogenase (EC 1.1.1.205), encoded by PROKKA_00799.
- ATP + L-Glutamine + H2O + Xanthosine 5'-phosphate -> AMP + L-Glutamate + GMP + 2 H+ + Diphosphate in the cytosol. GMP synthase (EC 6.3.5.2), encoded by PROKKA_01446.